Generated by homology with MetaCyc database (JunGeng/Microbiota-D3): Entner-Doudoroff pathway II (non-phosphorylative)
Organism: Alistipes shahii WAL 8301
3 reactions and 3 genes.

- 2-phospho-D-glycerate ⇌ phosphoenolpyruvate + H2O in the system. enolase;phosphoglycerate enolase;phosphopyruvate hydratase (EC 4.2.1.11), encoded by eno [WP_015547377.1].
- ADP + phosphoenolpyruvate + H+ → ATP + pyruvate in the system. pyruvate kinase (EC 2.7.1.40), encoded by pyk [WP_015546752.1].
- CoA + 2 Oxidized-ferredoxins + pyruvate ⇌ acetyl-CoA + CO2 + H+ + 2 Reduced-ferredoxins in the system. pyruvate synthase;pyruvate:ferredoxin oxidoreductase;pyruvate ferredoxin oxidoreductase;pyruvate-ferredoxin oxidoreductase (EC 1.2.7.1), encoded by nifJ [WP_044054167.1].